Pyrimidine catabolism in Campylobacter jejuni subsp jejuni LMG 9217
Subsystem of AGORA2 Campylobacter jejuni subsp jejuni LMG 9217, a genome-scale metabolic model of Campylobacter jejuni subsp jejuni LMG 9217, version 2.01. It holds 9 reactions and 6 genes.

1. ATP:2-deoxy-5-hydroxymethylcytidine-5-diphosphate phosphotransferase
   2-Deoxy-5-hydroxymethylcytidine-5-diphosphate + ATP <-> 2-Deoxy-5-hydroxymethylcytidine-5-triphosphate + ADP  (cytosol)
   Genes: WP_002854376.1

2. Cytidine Deaminase, EC 3.5.4.5
   Cytidine + Water + proton -> Ammonium + Uridine  (cytosol)
   Genes: CJE140_RS02515

3. Deoxycytidine Deaminase, EC 3.5.4.5
   Deoxycytidine + Water + proton -> Deoxyuridine + Ammonium  (cytosol)
   Genes: CJE140_RS02515

4. Dihydropyrimidinase (5, 6-Dihydrouracil), EC 3.5.2.2
   5,6-dihydrouracil + Water -> N-carbamoyl-beta-alaninate + proton  (cytosol)
   Genes: CJE140_RS06885

5. DUTP Diphosphatase, EC 3.6.1.-, 3.6.1.23, 3.6.1.9
   dUTP + Water -> dUMP + proton + Diphosphate  (cytosol)
   Genes: CJE140_RS08525

6. 5-Nucleotidase (dUMP), EC 3.1.3.5, 3.1.3.89
   dUMP + Water -> Deoxyuridine + hydrogenphosphate  (cytosol)
   Genes: CJE140_RS06875

7. 5, 6-Dihydrouracil:NAD+ Oxidoreductase, EC 1.3.1.1
   5,6-dihydrouracil + Nicotinamide adenine dinucleotide -> proton + Nicotinamide adenine dinucleotide - reduced + uracil  (cytosol)
   Genes: WP_002864662.1

8. 5, 6-Dihydrothymine:NAD+ Oxidoreductase, EC 1.3.1.1
   proton + Nicotinamide adenine dinucleotide - reduced + Thymine -> 5,6-dihydrothymine + Nicotinamide adenine dinucleotide  (cytosol)
   Genes: WP_002864662.1

9. Dihydropyrimidinase (Dihydrothymine), EC 3.5.2.2
   5,6-dihydrothymine + Water -> 3-Ureidoisobutyrate + proton  (cytosol)
   Genes: CJE140_RS06885